AGORA2 Escherichia coli Jurua 18 11: Sphingolipid metabolism
Organism: Escherichia coli Jurua 18 11
10 reactions and 7 genes.

1. N-Acetyl-D-galactosaminyl-(N-acetylneuraminyl)-D-galactosyl-D-glucosylceramide Hydrolase
   N-Acetyl-D-galactosaminyl-1,4-beta-N-acetylneuraminyl-2,3-alpha-D- galactosyl-1,4-beta-D-glucosylceramide + H2O ⇌ N-acetylneuraminate + GA2  (cytosol)
   Genes: WP_000871517.1

2. (N-Acetylneuraminyl)-D-galactosyl-D-glucosylceramide hydrolase
   beta-D-Galactosyl-1,4-beta-D-glucosylceramide + N-acetylneuraminate ⇌ alpha-N-acetylneuraminosyl-(2->3)-beta-D-galactosyl-(1->4)-beta-D-glucosylceramide(1-) + H2O  (cytosol)
   Genes: WP_000871517.1

3. beta-D-Galactosyl-1,4-beta-D-glucosylceramide galactohydrolase
   beta-D-Galactosyl-1,4-beta-D-glucosylceramide + H2O ⇌ D-Galactose + D-glucosyl-N-acylsphingosine  (cytosol)
   Genes: WP_001756277.1 or ECJURUA1811_RS02210

4. beta-D-Galactosyl-1,4-beta-D-glucosylceramide galactohydrolase
   beta-D-Galactosyl-1,4-beta-D-glucosylceramide + H2O ⇌ beta D-Galactose + D-glucosyl-N-acylsphingosine  (cytosol)
   Genes: ECJURUA1811_RS02210 or WP_001756277.1

5. Sialidase, Cytosol (Neu2)
   N-acetylneuraminosyl-D-galactosyl-N-acetyl-D-galactosaminyl-(N-acetylneuraminosyl)-D-galactosyl-D-glucosylceramide dianion + H2O → N-acetylneuraminate + ganglioside GM1  (cytosol)
   Genes: WP_000871517.1

6. Serine C-Palmitoyltransferase, EC 2.3.1.50
   H+ + Palmitoyl-CoA (n-C16:0CoA) + L-serine → (2S)-1-hydroxy-3-oxooctadecan-2-aminium + CO2 + CoA  (cytosol)
   Genes: WP_001593734.1

7. S-Adenosyl-L-Methionine:Methylethanolamine Phosphate N-Methyltransferase, EC 2.1.1.103
   N-methylethanolaminium phosphate(1-) + S-Adenosyl-L-methionine ⇌ Phosphodimethylethanolamine + S-Adenosyl-L-homocysteine + 2 H+  (cytosol)
   Genes: WP_000139061.1

8. S-Adenosyl-L-Methionine:Phosphodimethylethanolamine N-Methyltransferase, EC 2.1.1.103
   Phosphodimethylethanolamine + S-Adenosyl-L-methionine ⇌ S-Adenosyl-L-homocysteine + choline phosphate(1-)  (cytosol)
   Genes: WP_000139061.1

9. Sphingomyelin Phosphodiesterase, EC 3.1.4.12
   H2O + sphingomyelin betaine → choline phosphate(1-) + N-acylsphingosine + H+  (cytosol)
   Genes: ECJURUA1811_RS23695

10. Sphingomyelin Synthase (Homo Sapiens)
   N-acylsphingosine + Phosphatidylcholine → diglyceride + sphingomyelin betaine  (cytosol)
   Genes: WP_000461657.1